Cardiolipin Biosynthesis CL(i-13:0/a-17:0/20:0/23:0) (SMP0420616)

Organism: Mus musculus
Category: Metabolite Pathway / Metabolic

Summary:
Cardiolipin (CL) is an important component of the inner mitochondrial membrane where it constitutes about 20% of the total lipid composition. It is essential for the optimal function of numerous enzymes that are involved in mitochondrial energy metabolism (Wikipedia). Cardiolipin biosynthesis occurs mainly in the mitochondria, but there also exists an alternative synthesis route for CDP-diacylglycerol that takes place in the endoplasmic reticulum. This second route may supplement this pathway. All membrane-localized enzymes are coloured dark green in the image. First, dihydroxyacetone phosphate (or glycerone phosphate) from glycolysis is used by the cytosolic enzyme glycerol-3-phosphate dehydrogenase [NAD(+)] to synthesize sn-glycerol 3-phosphate. Second, the mitochondrial outer membrane enzyme glycerol-3-phosphate acyltransferase esterifies an acyl-group to the sn-1 position of sn-glycerol 3-phosphate to form 1-acyl-sn-glycerol 3-phosphate (lysophosphatidic acid or LPA). Third, the enzyme 1-acyl-sn-glycerol-3-phosphate acyltransferase converts LPA into phosphatidic acid (PA or 1,2-diacyl-sn-glycerol 3-phosphate) by esterifying an acyl-group to the sn-2 position of the glycerol backbone. PA is then transferred to the inner mitochondrial membrane to continue cardiolipin synthesis. Fourth, magnesium-dependent phosphatidate cytidylyltransferase catalyzes the conversion of PA into CDP-diacylglycerol. Fifth, CDP-diacylglycerol--glycerol-3-phosphate 3-phosphatidyltransferase synthesizes phosphatidylglycerophosphate (PGP). Sixth, phosphatidylglycerophosphatase and protein-tyrosine phosphatase dephosphorylates PGP to form phosphatidylglycerol (PG). Last, cardiolipin synthase catalyzes the synthesis of cardiolipin by transferring a phosphatidyl group from a second CDP-diacylglycerol to PG. It requires a divalent metal cation cofactor.

Proteins:
Glycerol-3-phosphate dehydrogenase [NAD(+)], cytoplasmic (Gpd1, P13707); Glycerol-3-phosphate dehydrogenase [NAD(+)], cytoplasmic (Gpd1, Q5DTS5); 1-Acyl-sn-glycerol-3-phosphate acyltransferase epsilon (Agpat5, Q9D1E8); 1-acyl-sn-glycerol-3-phosphate acyltransferase epsilon (Agpat5, Q8CGN6); Phosphatidate cytidylyltransferase 2 (Cds2, Q99L43); Phosphatidate cytidylyltransferase 2 (Cds2, Q6NSU1); CDP-diacylglycerol--glycerol-3-phosphate 3-phosphatidyltransferase, mitochondrial (Pgs1, Q8BHF7); CDP-diacylglycerol--glycerol-3-phosphate 3-phosphatidyltransferase, mitochondrial (Pgs1, Q8R4R7); Phosphatidylglycerophosphatase and protein-tyrosine phosphatase 1 (Ptpmt1, Q66GT5); Phosphatidylglycerophosphatase and protein-tyrosine phosphatase 1 (Ptpmt1, Q9D622); Glycerol-3-phosphate acyltransferase; Cardiolipin synthase

Genes in the diagram:
Gpam, Crls1

Metabolites:
Anteisoheptadecanoyl-CoA; CDP-DG(i-13:0/a-17:0); Coenzyme A; Cytidine monophosphate; Cytidine triphosphate; Dihydroxyacetone phosphate; Glycerol 3-phosphate; Hydrogen Ion; Isotridecanoyl-CoA; LysoPA(i-13:0/0:0); NAD; NADH; PA(i-13:0/a-17:0); PG(16:0/16:0); PGP(i-13:0/a-17:0); Phosphate; Pyrophosphate; Water

Reactions among these elements:
1. Dihydroxyacetone phosphate + NADH => Glycerol 3-phosphate + NAD; enzyme: Glycerol-3-phosphate dehydrogenase [NAD(+)], cytoplasmic (Gpd1)
2. Isotridecanoyl-CoA + Glycerol 3-phosphate => Coenzyme A + LysoPA(i-13:0/0:0); enzyme: Glycerol-3-phosphate acyltransferase
3. LysoPA(i-13:0/0:0) + Anteisoheptadecanoyl-CoA => PA(i-13:0/a-17:0) + Coenzyme A; enzyme: 1-Acyl-sn-glycerol-3-phosphate acyltransferase epsilon
4. Cytidine triphosphate + PA(i-13:0/a-17:0) => Pyrophosphate + CDP-DG(i-13:0/a-17:0); enzyme: Phosphatidate cytidylyltransferase 2
5. CDP-DG(i-13:0/a-17:0) + Glycerol 3-phosphate => PGP(i-13:0/a-17:0) + Cytidine monophosphate; enzyme: CDP-diacylglycerol--glycerol-3-phosphate 3-phosphatidyltransferase, mitochondrial

References:
PMID 3027100, PMID 3755721, PMID 3015943, PMID 1721057, PMID 16682971, PMID 16141072